AGORA2 Streptococcus mutans M21: Butanoate metabolism
Organism: Streptococcus mutans M21
5 reactions and 9 genes.

1. acetolactate decarboxylase, EC 4.1.1.5
   (S)-2-Acetolactate + H+ => (R)-Acetoin + CO2  (cytosol)
   Genes: budA [WP_002263093.1] or SMU62_RS03575
   MetaNetX MNXR79588

2. acetoin dehydrogenase complex, EC 2.3.1.190
   (R)-Acetoin + CoA + NAD+ <=> Acetaldehyde + Acetyl-CoA + H+ + NADH  (cytosol)
   Genes: SMU62_RS03010 and SMU62_RS02130 and SMU62_RS00495 and SMU62_RS00490
   MetaNetX MNXR9077

3. R R butanediol dehydrogenase, EC 1.1.1.4
   R R 2 3 Butanediol + NAD+ <=> (R)-Acetoin + H+ + NADH  (cytosol)
   Genes: SMU62_RS05890
   MetaNetX MNXR79587

4. acyl-CoA dehydrogenase (butanoyl-CoA), EC 1.3.8.1
   crotonoyl-CoA(4-) + H+ + NADH <=> Butanoyl-CoA + NAD+  (cytosol)
   Genes: SMU62_RS04850
   MetaNetX MNXR410

5. succinate-semialdehyde dehydrogenase (NAD), reversible, EC 1.2.1.16, 1.2.1.24
   H2O + NAD+ + Succinic semialdehyde <=> 2 H+ + NADH + Succinate  (cytosol)
   Genes: SMU62_RS06895
   MetaNetX MNXR4909

Genes: budA, SMU62_RS03575, SMU62_RS04850, SMU62_RS03010, SMU62_RS02130, SMU62_RS00495, SMU62_RS00490, SMU62_RS05890, SMU62_RS06895